One subsystem of Smeli (uditakankananonononono/mega27-02-virtual-cell), a genome-scale metabolic model of Sinorhizobium meliloti 1021: 7 reactions and 1 gene.
The model file names no subsystems; reactions are grouped by the subsystem or pathway that their identifiers have in BiGG, VMH, KEGG or MetaCyc, so a group may be only a fragment of its pathway.

1. Hydrolysis of galactomannan
   Galactomannan(n=4 repeat units mannose, alpha-1,4 man) + 3 H2O -> D-Galactose + 3 D-Mannose  (cytosol)
   Genes: SMc04255

2. Hydrolysis of galactomannan
   Galactomannan(n=6 repeat units mannose, alpha-1,4 man) + 5 H2O -> 2 D-Galactose + 4 D-Mannose  (cytosol)
   Genes: SMc04255

3. Hydrolysis of glucomannan
   Glucomannan (n=4 repeat units, glc beta-1,4 man) + 3 H2O -> D-Glucose + 3 D-Mannose  (cytosol)
   Genes: SMc04255

4. Hydrolysis of glucomannan
   Glucomannan (n=6 repeat units, glc beta-1,4 man) + 5 H2O -> 2 D-Glucose + 4 D-Mannose  (cytosol)
   Genes: SMc04255

5. Mannase
   H2O + Mannotetraose -> D-Mannose + Mannotriose (beta-1,4)  (cytosol)
   Genes: SMc04255

6. Mannase
   H2O + Mannotriose (beta-1,4) -> D-Mannose + Mannobiose (beta-1,4)  (cytosol)
   Genes: SMc04255

7. Mannase
   H2O + Mannobiose (beta-1,4) -> 2 D-Mannose  (cytosol)
   Genes: SMc04255

Subsystem: Mannan Metabolism